One subsystem of bin_026 (David-Lee86/min-com-choc), a genome-scale metabolic model of an organism or community that the file does not name: 5 reactions and 13 genes.

1. D-Galacturonate ketol-isomerase
   aldehydo-D-galacturonate => D-tagaturonate  (cytosol)
   Genes: (bin_026_contig317_22359_22769_+) or (bin_026_contig317_23139_23735_+) or (bin_026_contig317_22721_22942_+)

2. D-Altronate:NAD+ 3-oxidoreductase
   H+ + NADH + D-tagaturonate => NAD+ + D-altronate  (cytosol)
   Genes: (bin_026_contig317_23950_24303_+) or (bin_026_contig317_24128_25315_+)

3. D-Altronate hydro-lyase
   D-altronate => H2O + 2-dehydro-3-deoxy-D-gluconate  (cytosol)
   Genes: (bin_026_contig317_25335_26462_+) or (bin_026_contig317_26447_26824_+)

4. ATP:2-dehydro-3-deoxy-D-gluconate 6-phosphotransferase
   2-dehydro-3-deoxy-D-gluconate + ATP => H+ + 2-dehydro-3-deoxy-D-gluconate 6-phosphate + ADP  (cytosol)
   Genes: (bin_026_contig305_37730_38320_-) or (bin_026_contig90_2261_2974_+) or (bin_026_contig305_37389_37799_-) or (bin_026_contig169_8115_8507_+)

5. 2-dehydro-3-deoxy-D-gluconate-6-phosphate
   2-dehydro-3-deoxy-D-gluconate 6-phosphate => D-glyceraldehyde 3-phosphate + pyruvate  (cytosol)
   Genes: (bin_026_contig120_752_1393_+) or (bin_026_contig381_6064_6702_+)

Subsystem: D-galacturonate degradation I